Steroid hormone biosynthesis in Rhodococcus equi (strain 103S)
Subsystem of Path2Models BMID000000141792, a genome-scale metabolic model of Rhodococcus equi (strain 103S). It holds 4 reactions and 3 genes.
The model assigns no subsystems; reactions are grouped by the KEGG pathway of their KEGG reaction, so a group may be only a fragment of its pathway. Arrows are two-way because the pipeline did not curate directions.

1. 17alpha-Hydroxypregnenolone:NAD+ 3-oxidoreductase, EC 1.1.1.145, 5.3.3.1
   H(+) + NADH(2-) + 17alpha-hydroxyprogesterone <=> 17alpha-hydroxypregnenolone + NAD(+)  (intracellular)
   Genes: REQ_46990

2. 3beta-Hydroxyandrost-5-en-17-one:NAD+ 3-oxidoreductase/delta5-delta-4 isomerase, EC 1.1.1.145, 5.3.3.1
   H(+) + NADH(2-) + androstenedione <=> dehydroepiandrosterone + NAD(+)  (intracellular)
   Genes: REQ_46990

3. Pregnenolone:NAD+ 3-oxidoreductase, EC 1.1.1.145, 1.1.1.51, 5.3.3.1
   H(+) + NADH(2-) + progesterone <=> pregnenolone + NAD(+)  (intracellular)
   Genes: REQ_46990

4. Pregnanediol:NAD+ oxidoreductase, EC 1.1.1.53
   H(+) + NADH(2-) + 3beta-hydroxy-5beta-pregnan-20-one <=> Pregnanediol + NAD(+)  (intracellular)
   Genes: REQ_30210 or REQ_45140

Genes: REQ_46990, REQ_30210, REQ_45140